2015_03_23_model (marichards/methanococcus): One carbon pool by folate
Organism: an organism or community that the file does not name
3 reactions and 1 gene.
The model file names no subsystems; reactions are grouped by the subsystem or pathway that their identifiers have in BiGG, VMH, KEGG or MetaCyc, so a group may be only a fragment of its pathway.

1. 5,6,7,8-Tetrahydrofolate:NADP+ oxidoreductase, EC 1.5.1.3
   H + NADPH + Dihydrofolate => NADP + Tetrahydrofolate  (cytosol)
   KEGG R00939

2. 5-methyltetrahydrofolate:NAD+ oxidoreductase, EC 1.5.1.20
   H + NADH + 5-10-Methylenetetrahydrofolate => NAD + 5-Methyltetrahydrofolate  (cytosol)
   Genes: mmp0981
   KEGG R07168

3. dihydrofolate reductase, EC 1.5.1.3
   2 H + 2 NADPH + Folate => 2 NADP + Tetrahydrofolate  (cytosol)
   KEGG R00940